flh2_transposed_filled_constrained (YahyaFarooqi/AntiGEM): Pentose phosphate pathway
Organism: Bacillus subtilis subsp. subtilis str. 168
6 reactions and 5 genes.
The model file names no subsystems; reactions are grouped by the subsystem or pathway that their identifiers have in BiGG, VMH, KEGG or MetaCyc, so a group may be only a fragment of its pathway.

reaction | equation | compartment | EC | gene rule | PMID
Glucose 6-phosphate dehydrogenase | D-Glucose 6-phosphate + NADP+ => 6-phospho-D-glucono-1,5-lactone + H+ + NADPH | cytosol | 1.1.1.363, 1.1.1.49 | zwf | -
6-phosphogluconolactonase | 6-phospho-D-glucono-1,5-lactone + H2O => 6-Phospho-D-gluconate + H+ | cytosol | 3.1.1.31 | - | -
Phosphogluconate dehydrogenase | 6-Phospho-D-gluconate + NADP+ <=> CO2 + NADPH + D-Ribulose 5-phosphate | cytosol | 1.1.1.44, 1.1.1.351 | gndA | -
Ribulose 5-phosphate 3-epimerase | D-Ribulose 5-phosphate <=> D-Xylulose 5-phosphate | cytosol | 5.1.3.1 | rpe | -
Transketolase | Alpha-D-Ribose 5-phosphate + D-Xylulose 5-phosphate <=> Glyceraldehyde 3-phosphate + Sedoheptulose 7-phosphate | cytosol | 2.2.1.1 | tktA | -
Ribose-5-phosphate isomerase | Alpha-D-Ribose 5-phosphate <=> D-Ribulose 5-phosphate | cytosol | 5.3.1.6 | rpiB | -